One subsystem of Gut microbiome atlas model msp_0324, a genome-scale metabolic model of Alistipes sp. cv1 (metagenomic species pangenome msp_0324): 18 reactions.
The model file names no subsystems; reactions are grouped by the subsystem or pathway that their identifiers have in BiGG, VMH, KEGG or MetaCyc, so a group may be only a fragment of its pathway.

1. ATP:D-ribose 5-phosphotransferase, EC 2.7.1.15
   ATP + D-Ribose => ADP + ribose-5-phosphate  (cytosol)

2. ATP:D-ribose-5-phosphate pyrophosphotransferase, EC 2.7.6.1
   ATP + ribose-5-phosphate => AMP + PRPP  (cytosol)

3. D-Ribose-5-phosphate ketol-isomerase, EC 5.3.1.6
   ribose-5-phosphate <=> D-Ribulose5-phosphate  (cytosol)

4. 6-Phospho-D-gluconate:NADP+ 2-oxidoreductase (decarboxylating), EC 1.1.1.44
   NADP + 6-Phospho-D-gluconate <=> NADPH + CO2 + D-Ribulose5-phosphate  (cytosol)

5. D-Ribulose-5-phosphate 3-epimerase, EC 5.1.3.1
   D-Ribulose5-phosphate <=> D-Xylulose5-phosphate  (cytosol)

6. D-Xylulose 5-phosphate D-glyceraldehyde-3-phosphate-lyase, EC 4.1.2.9
   Phosphate + H+ + D-Xylulose5-phosphate => H2O + Glyceraldehyde3-phosphate + Acetylphosphate  (cytosol)

7. 2-Deoxy-D-ribose-5-phosphate acetaldehyde-lyase, EC 4.1.2.4
   deoxyribose-5-phosphate <=> Acetaldehyde + Glyceraldehyde3-phosphate  (cytosol)

8. Sedoheptulose-7-phosphate:D-glyceraldehyde-3-phosphate, EC 2.2.1.1
   Glyceraldehyde3-phosphate + Sedoheptulose7-phosphate => ribose-5-phosphate + D-Xylulose5-phosphate  (cytosol)

9. D-Ribose 1,5-phosphomutase, EC 5.4.2.2, 5.4.2.7
   Ribose 1-phosphate <=> ribose-5-phosphate  (cytosol)

10. 2-dehydro-3-deoxy-D-gluconate-6-phosphate, EC 4.1.2.14
   2-Keto-3-deoxy-6-phosphogluconate <=> Pyruvate + Glyceraldehyde3-phosphate  (cytosol)

11. beta-D-Glucose:NAD+ 1-oxoreductase, EC 1.1.1.47
   NAD + beta-D-Glucose <=> NADH + H+ + Gluconolactone  (cytosol)

12. beta-D-Glucose:NADP+ 1-oxoreductase, EC 1.1.1.47
   NADP + beta-D-Glucose <=> NADPH + H+ + Gluconolactone  (cytosol)

13. ATP:2-dehydro-3-deoxy-D-gluconate 6-phosphotransferase, EC 2.7.1.45
   ATP + 2-keto-3-deoxygluconate => ADP + 2-Keto-3-deoxy-6-phosphogluconate  (cytosol)

14. D-Gluconate:(acceptor) 2-oxidoreductase, EC 1.1.99.3
   FAD + GLCN <=> 2-Dehydro-D-gluconate + FADH2  (cytosol)

15. beta-D-Glucose-6-phosphate:NADP+ 1-oxoreductase, EC 1.1.1.49
   NADP + beta-D-Glucose 6-phosphate <=> NADPH + H+ + 6-phospho-D-glucono-1-5-lactone  (cytosol)

16. 6-Phospho-D-glucono-1,5-lactone lactonohydrolase, EC 3.1.1.31
   H2O + 6-phospho-D-glucono-1-5-lactone => H+ + 6-Phospho-D-gluconate  (cytosol)

17. Deoxyribokinase, EC 2.7.1.15
   ADP + deoxyribose-5-phosphate <=> ATP + Thyminose  (cytosol)

18. D-glucose:ubiquinone oxidoreductase, EC 1.1.5.2
   D-Glucose + Q => Gluconolactone + QH2  (cytosol)

Subsystem: Pentose phosphate pathway